Biosynthesis of amino acids - Acetoanaerobium noterae
KEGG pathway anot01230
Organism: Acetoanaerobium noterae (Prokaryotes > Bacteria > Clostridia > Acetoanaerobium)
The steps and any description are KEGG's general ones. This genome's genes are matched to them by orthology.
Only part of this genome's gene assignments is listed here.
Class: Pathway map

Arginine biosynthesis, ornithine => arginine (module M00844, complete in this genome):
1. Carbamoyl phosphate + L-Ornithine => L-Citrulline. Carbamoyl phosphate + L-Ornithine <=> Orthophosphate + L-Citrulline (R01398, EC 2.1.3.3). Catalysed by ornithine carbamoyltransferase: argF (ANDSL2_09260).
2. L-Citrulline + L-Aspartate => N-(L-Arginino)succinate. ATP + L-Citrulline + L-Aspartate <=> AMP + Diphosphate + N-(L-Arginino)succinate (R01954, EC 6.3.4.5). Catalysed by argininosuccinate synthase: argG (ANDSL2_01280).
3. N-(L-Arginino)succinate => L-Arginine + Fumarate. N-(L-Arginino)succinate <=> Fumarate + L-Arginine (R01086, EC 4.3.2.1). Catalysed by argininosuccinate lyase: argH (ANDSL2_01270).

Cysteine biosynthesis, serine => cysteine (module M00021, complete in this genome):
1. L-Serine => O-Acetyl-L-serine. L-Serine + Acetyl-CoA <=> O-Acetyl-L-serine + CoA (R00586, EC 2.3.1.30). Catalysed by serine O-acetyltransferase: cysE (ANDSL2_21830).
2. O-Acetyl-L-serine + Hydrogen sulfide => L-Cysteine. O-Acetyl-L-serine + Hydrogen sulfide <=> L-Cysteine + Acetate (R00897, EC 2.5.1.47). Catalysed by cysteine synthase: cysK (ANDSL2_21840).

Lysine biosynthesis, succinyl-DAP pathway, aspartate => lysine (module M00016, partly present):
1. L-Aspartate => 4-Phospho-L-aspartate. ATP + L-Aspartate <=> ADP + 4-Phospho-L-aspartate (R00480, EC 2.7.2.4). Catalysed by aspartate kinase: yclM (ANDSL2_13810).
2. 4-Phospho-L-aspartate => L-Aspartate 4-semialdehyde. L-Aspartate 4-semialdehyde + Orthophosphate + NADP+ <=> 4-Phospho-L-aspartate + NADPH + H+ (R02291, EC 1.2.1.11). Catalysed by aspartate-semialdehyde dehydrogenase: asd2 (ANDSL2_00170).
3. L-Aspartate 4-semialdehyde => (2S,4S)-4-Hydroxy-2,3,4,5-tetrahydrodipicolinate. Reaction R10147.
4. (2S,4S)-4-Hydroxy-2,3,4,5-tetrahydrodipicolinate => 2,3,4,5-Tetrahydrodipicolinate. 2,3,4,5-Tetrahydrodipicolinate + NAD+ + H2O <=> (2S,4S)-4-Hydroxy-2,3,4,5-tetrahydrodipicolinate + NADH + H+ (R04198, EC 1.17.1.8). Catalysed by 4-hydroxy-tetrahydrodipicolinate reductase: dapB (ANDSL2_18040). Alternatively: 2,3,4,5-Tetrahydrodipicolinate + NADP+ + H2O <=> (2S,4S)-4-Hydroxy-2,3,4,5-tetrahydrodipicolinate + NADPH + H+ (R04199, EC 1.17.1.8). Catalysed by 4-hydroxy-tetrahydrodipicolinate reductase: dapB.
5. 2,3,4,5-Tetrahydrodipicolinate => N-Succinyl-2-L-amino-6-oxoheptanedioate. Reaction R04365.
6. N-Succinyl-2-L-amino-6-oxoheptanedioate => N-Succinyl-LL-2,6-diaminoheptanedioate. N-Succinyl-LL-2,6-diaminoheptanedioate + 2-Oxoglutarate <=> N-Succinyl-2-L-amino-6-oxoheptanedioate + L-Glutamate (R04475, EC 2.6.1.17). Catalysed by acetylornithine/N-succinyldiaminopimelate aminotransferase: argD (ANDSL2_01230).
7. N-Succinyl-LL-2,6-diaminoheptanedioate => LL-2,6-Diaminoheptanedioate. Reaction R02734.
8. LL-2,6-Diaminoheptanedioate <=> meso-2,6-Diaminoheptanedioate (R02735, EC 5.1.1.7). Catalysed by diaminopimelate epimerase: dapF (ANDSL2_18370).
9. meso-2,6-Diaminoheptanedioate => L-Lysine. Reaction R00451.

Arginine biosynthesis, glutamate => acetylcitrulline => arginine (module M00845, partly present):
1. L-Glutamate => N-Acetyl-L-glutamate. Reaction R00259.
2. N-Acetyl-L-glutamate => N-Acetyl-L-glutamate 5-phosphate. ATP + N-Acetyl-L-glutamate <=> ADP + N-Acetyl-L-glutamate 5-phosphate (R02649, EC 2.7.2.8). Catalysed by acetylglutamate kinase: argB (ANDSL2_01240).
3. N-Acetyl-L-glutamate 5-phosphate => N-Acetyl-L-glutamate 5-semialdehyde. N-Acetyl-L-glutamate 5-semialdehyde + Orthophosphate + NADP+ <=> N-Acetyl-L-glutamate 5-phosphate + NADPH + H+ (R03443, EC 1.2.1.38). Catalysed by N-acetyl-gamma-glutamyl-phosphate reductase: argC (ANDSL2_01260).
4. N-Acetyl-L-glutamate 5-semialdehyde => N-Acetylornithine. N-Acetylornithine + 2-Oxoglutarate <=> N-Acetyl-L-glutamate 5-semialdehyde + L-Glutamate (R02283, EC 2.6.1.11). Catalysed by acetylornithine/N-succinyldiaminopimelate aminotransferase: argD.
5. N-Acetylornithine + Carbamoyl phosphate => N-Acetyl-L-citrulline. Reaction R07245.
6. N-Acetyl-L-citrulline => L-Citrulline. Reaction R09107.
7. L-Citrulline + L-Aspartate => N-(L-Arginino)succinate. Reaction R01954 (argG), as in step 2 of module M00844.
8. N-(L-Arginino)succinate => L-Arginine + Fumarate. Reaction R01086 (argH), as in step 3 of module M00844.

Citrate cycle, first carbon oxidation, oxaloacetate => 2-oxoglutarate (module M00010, partly present):
1. Oxaloacetate + Acetyl-CoA => Citrate. Citrate + CoA <=> Acetyl-CoA + H2O + Oxaloacetate (R00351, EC 2.3.3.5). Catalysed by 2-methylcitrate synthase: prpC_1 (ANDSL2_12510).
2. Citrate => Isocitrate. Reaction R01325 then R01900 or R01324.
3. Isocitrate => 2-Oxoglutarate. Isocitrate + NAD+ <=> 2-Oxoglutarate + CO2 + NADH + H+ (R00709, EC 1.1.1.41). Catalysed by isocitrate dehydrogenase (NAD+): hicd (ANDSL2_12500).

Further reactions:
* Pyruvate => (S)-2-Acetolactate. (S)-2-Acetolactate + CO2 <=> 2 Pyruvate (R00226, EC 2.2.1.6). Catalysed by acetolactate synthase I/II/III large subunit: ilvB (ANDSL2_13910).
* 2-Oxobutanoate => (S)-2-Aceto-2-hydroxybutanoate. Pyruvate + 2-Oxobutanoate <=> (S)-2-Aceto-2-hydroxybutanoate + CO2 (R08648, EC 2.2.1.6). Catalysed by acetolactate synthase I/II/III large subunit: ilvB.
* L-Homoserine => O-Phospho-L-homoserine. ATP + L-Homoserine <=> ADP + O-Phospho-L-homoserine (R01771, EC 2.7.1.39). Catalysed by homoserine kinase: thrB (ANDSL2_23540).
* 2-Dehydro-3-deoxy-D-arabino-heptonate 7-phosphate => 3-Dehydroquinate. 2-Dehydro-3-deoxy-D-arabino-heptonate 7-phosphate <=> 3-Dehydroquinate + Orthophosphate (R03083, EC 4.2.3.4). Catalysed by 3-dehydroquinate synthase: aroB (ANDSL2_23170).
* 3-Dehydroquinate => 3-Dehydroshikimate. 3-Dehydroquinate <=> 3-Dehydroshikimate + H2O (R03084, EC 4.2.1.10). Catalysed by 3-dehydroquinate dehydratase I: aroD (ANDSL2_15570).
* Glycerone phosphate <=> D-Glyceraldehyde 3-phosphate. D-Glyceraldehyde 3-phosphate <=> Glycerone phosphate (R01015, EC 5.3.1.1). Catalysed by triosephosphate isomerase (TIM): tpiA (ANDSL2_06350).
* 3-Phospho-D-glyceroyl phosphate <=> 3-Phospho-D-glycerate. ATP + 3-Phospho-D-glycerate <=> ADP + 3-Phospho-D-glyceroyl phosphate (R01512, EC 2.7.2.3). Catalysed by phosphoglycerate kinase: pgk (ANDSL2_06340).
* Phosphoenolpyruvate => Pyruvate. ATP + Pyruvate <=> ADP + Phosphoenolpyruvate (R00200, EC 2.7.1.40). Catalysed by pyruvate kinase: pyk (ANDSL2_16190).
* L-Threonine => 2-Oxobutanoate. L-Threonine <=> 2-Oxobutanoate + Ammonia (R00996, EC 4.3.1.19). Catalysed by threonine dehydratase: tdcB (ANDSL2_03610).
* L-Methionine => S-Adenosyl-L-methionine. Orthophosphate + Diphosphate + S-Adenosyl-L-methionine <=> ATP + L-Methionine + H2O (R00177, EC 2.5.1.6). Catalysed by S-adenosylmethionine synthetase: metK (ANDSL2_22910).
* S-Adenosyl-L-homocysteine => S-Ribosyl-L-homocysteine. S-Adenosyl-L-homocysteine + H2O <=> S-Ribosyl-L-homocysteine + Adenine (R00194, EC 3.2.2.9). Catalysed by adenosylhomocysteine nucleosidase: mtnN (ANDSL2_18470).
* D-Fructose 6-phosphate <=> D-Fructose 1,6-bisphosphate. ATP + D-Fructose 6-phosphate <=> ADP + D-Fructose 1,6-bisphosphate (R00756, EC 2.7.1.11). Catalysed by 6-phosphofructokinase 1: pfkA (ANDSL2_16200); ATP-dependent phosphofructokinase / diphosphate-dependent phosphofructokinase: pfp (ANDSL2_09210).
* (R)-2-Methylmalate => 2-Methylmaleate. (R)-2-Methylmalate <=> 2-Methylmaleate + H2O (R03896, EC 4.2.1.35). Catalysed by 3-isopropylmalate/(R)-2-methylmalate dehydratase small subunit: dmdB (ANDSL2_03830).
* 2-Methylmaleate => D-erythro-3-Methylmalate. 2-Methylmaleate + H2O <=> D-erythro-3-Methylmalate (R03898, EC 4.2.1.35). Catalysed by 3-isopropylmalate/(R)-2-methylmalate dehydratase small subunit: dmdB.
* D-erythro-3-Methylmalate => 2-Oxobutanoate. 2-Oxobutanoate + CO2 + NADH + H+ <=> D-erythro-3-Methylmalate + NAD+ (R00994, EC 1.1.1.85). Catalysed by 3-isopropylmalate dehydrogenase: leuB (ANDSL2_03840).
* Chorismate <=> Prephenate (R01715, EC 5.4.99.5). Catalysed by chorismate mutase / prephenate dehydratase: pheA (ANDSL2_06440).
* Prephenate => Phenylpyruvate. Prephenate <=> Phenylpyruvate + H2O + CO2 (R01373, EC 4.2.1.51). Catalysed by chorismate mutase / prephenate dehydratase: pheA.
* Phenylpyruvate => L-Phenylalanine. L-Phenylalanine + 2-Oxoglutarate <=> Phenylpyruvate + L-Glutamate (R00694, EC 2.6.1.9). Catalysed by histidinol-phosphate aminotransferase: hisC (ANDSL2_05170).
* 3-(4-Hydroxyphenyl)pyruvate => L-Tyrosine. L-Tyrosine + 2-Oxoglutarate <=> 3-(4-Hydroxyphenyl)pyruvate + L-Glutamate (R00734, EC 2.6.1.9). Catalysed by histidinol-phosphate aminotransferase: hisC.
* L-Arogenate => L-Phenylalanine. L-Arogenate <=> L-Phenylalanine + H2O + CO2 (R00691, EC 4.2.1.51). Catalysed by chorismate mutase / prephenate dehydratase: pheA.
* D-Ribose 5-phosphate => 5-Phospho-alpha-D-ribose 1-diphosphate. ATP + D-Ribose 5-phosphate <=> AMP + 5-Phospho-alpha-D-ribose 1-diphosphate (R01049, EC 2.7.6.1). Catalysed by ribose-phosphate pyrophosphokinase: prs_1 (ANDSL2_04400), prs_2 (ANDSL2_24420).
* 1-(5-Phospho-D-ribosyl)-ATP => Phosphoribosyl-AMP. 1-(5-Phospho-D-ribosyl)-ATP + H2O <=> Phosphoribosyl-AMP + Diphosphate (R04035, EC 3.6.1.31). Catalysed by phosphoribosyl-ATP pyrophosphohydrolase: hisE (ANDSL2_05230).
* Phosphoribosyl-AMP => 5-(5-Phospho-D-ribosylaminoformimino)-1-(5-phosphoribosyl)-imidazole-4-carboxamide. Phosphoribosyl-AMP + H2O <=> 5-(5-Phospho-D-ribosylaminoformimino)-1-(5-phosphoribosyl)-imidazole-4-carboxamide (R04037, EC 3.5.4.19). Catalysed by phosphoribosyl-AMP cyclohydrolase: hisI (ANDSL2_05220).
* 3-(Imidazol-4-yl)-2-oxopropyl phosphate => L-Histidinol phosphate. L-Histidinol phosphate + 2-Oxoglutarate <=> 3-(Imidazol-4-yl)-2-oxopropyl phosphate + L-Glutamate (R03243, EC 2.6.1.9). Catalysed by histidinol-phosphate aminotransferase: hisC.
* L-Histidinol phosphate => L-Histidinol. L-Histidinol phosphate + H2O <=> L-Histidinol + Orthophosphate (R03013, EC 3.1.3.15). Catalysed by histidinol-phosphatase (PHP family): hisK (ANDSL2_23050).
* Pyruvate => Oxaloacetate. ATP + Pyruvate + HCO3- <=> ADP + Orthophosphate + Oxaloacetate (R00344, EC 6.4.1.1). Catalysed by pyruvate carboxylase: pycA (ANDSL2_00210).
* alpha-Isopropylmalate => (2R,3S)-3-Isopropylmalate. (2R,3S)-3-Isopropylmalate <=> alpha-Isopropylmalate (R10170, EC 4.2.1.33). Catalysed by 3-isopropylmalate/(R)-2-methylmalate dehydratase small subunit: dmdB.
* (2R,3S)-3-Isopropylmalate => 4-Methyl-2-oxopentanoate. (2R,3S)-3-Isopropylmalate + NAD+ <=> 4-Methyl-2-oxopentanoate + CO2 + NADH + H+ (R10052, EC 1.1.1.85). Catalysed by 3-isopropylmalate dehydrogenase: leuB.
* L-Threonine <=> Glycine. L-Threonine <=> Glycine + Acetaldehyde (R00751, EC 4.1.2.48). Catalysed by threonine aldolase: ltaA (ANDSL2_05680).
* L-Serine => Pyruvate. L-Serine <=> Pyruvate + Ammonia (R00220, EC 4.3.1.19). Catalysed by threonine dehydratase: tdcB.
* O-Phospho-L-serine => L-Cysteine. O-Phospho-L-serine + Hydrogen sulfide <=> L-Cysteine + Orthophosphate (R07274, EC 2.5.1.47). Catalysed by cysteine synthase: cysK.
* L-Histidinol => L-Histidine. L-Histidinol + 2 NAD+ + H2O <=> L-Histidine + 2 NADH + 2 H+ (R01158, EC 1.1.1.23). Catalysed by histidinol dehydrogenase: hisD (ANDSL2_05160).

Modules complete in this genome:
* Cysteine biosynthesis, serine => cysteine (M00021)
* Histidine biosynthesis, PRPP => histidine (M00026)
* PRPP biosynthesis, ribose-5P => PRPP (M00005)
* Arginine biosynthesis, ornithine => arginine (M00844)
